AGORA2 Cronobacter sakazakii 701: Phenylalanine metabolism
Organism: Cronobacter sakazakii 701
12 reactions and 21 genes.

reaction | equation | compartment | EC | gene rule | PMID
DDPA: 3-deoxy-D-arabino-heptulosonate 7-phosphate synthetase | D-Erythrose 4-phosphate + Water + Phosphoenolpyruvate -> 2-Dehydro-3-deoxy-D-arabino-heptonate 7-phosphate + hydrogenphosphate | cytosol | 4.1.2.15 | unknown gene and (BN129_RS11010 or BN129_RS09005 or BN129_RS05850) and unknown gene | -
DHQS: 3-dehydroquinate synthase | 2-Dehydro-3-deoxy-D-arabino-heptonate 7-phosphate -> 3-Dehydroquinate + hydrogenphosphate | cytosol | 4.2.3.4 | BN129_RS19085 or aroB | -
DHQTi: 3-dehydroquinate dehydratase, irreversible | 3-Dehydroquinate -> 3-Dehydroshikimate + Water | cytosol | 4.2.1.10 | BN129_RS22970 or aroQ | -
SHK3Dr: shikimate dehydrogenase | 3-Dehydroshikimate + proton + Nicotinamide adenine dinucleotide phosphate - reduced <-> Nicotinamide adenine dinucleotide phosphate + Shikimate | cytosol | 1.1.1.25 | BN129_RS18620 or WP_004388637.1 | -
SHKK: shikimate kinase | ATP + Shikimate -> ADP + proton + Shikimate 5-phosphate | cytosol | 2.7.1.71 | aroK or BN129_RS19090 | -
PSCVT: 3-phosphoshikimate 1-carboxyvinyltransferase | Phosphoenolpyruvate + Shikimate 5-phosphate <-> 5-O-(1-Carboxyvinyl)-3-phosphoshikimate + hydrogenphosphate | cytosol | 2.5.1.19 | BN129_RS07330 | -
CHORS: chorismate synthase | 5-O-(1-Carboxyvinyl)-3-phosphoshikimate -> chorismate + hydrogenphosphate | cytosol | 4.2.3.5 | BN129_RS15195 or WP_007851480.1 | -
LAGAT: L-arogenate aminotransferase | L-Arogenate + 2-Oxoglutarate <-> L-glutamate + Prephenate | cytosol | - | WP_044595243.1 or BN129_RS23730 | -
PHETA1: Phenylalanine Transaminase | 2-Oxoglutarate + L-phenylalanine <-> L-glutamate + keto-phenylpyruvate | cytosol | 2.6.1.1, 2.6.1.42, 2.6.1.5, 2.6.1.57, 2.6.1.58, 2.6.1.9 | BN129_RS13695 and unknown gene | -
PPOR: Phenylpyruvate:Oxygen Oxidoreductase (Hydroxylating, Decarboxylating) | O2 + keto-phenylpyruvate -> 2-Hydroxyphenylacetate + Carbon dioxide | cytosol | 1.13.11.27 | (BN129_RS14360 or WP_007851275.1) or (BN129_RS14360 or WP_007851275.1) | -
PPNDH: prephenate dehydratase | proton + Prephenate -> Carbon dioxide + Water + keto-phenylpyruvate | cytosol | 4.2.1.51 | BN129_RS10995 | -
PHEADT: ATP:L-phenylalanine adenylyltransferase | ATP + L-phenylalanine <-> proton + N-Adenylyl-L-phenylalanine + Diphosphate | cytosol | - | WP_007851622.1 | -